A KEGG organism pathway
Organism: Citrobacter sp. TBCP-5362 (Prokaryotes > Bacteria > Enterobacteria > Citrobacter)
Projected from a reference pathway through KEGG orthologs, so not all of it need apply to this organism.
Only part of this genome's gene assignments is listed here.

[Genes]
* rpoA (FD428_02080): DNA-directed RNA polymerase subunit alpha [K03040; EC 2.7.7.6]
* rpoB (FD428_20360): DNA-directed RNA polymerase subunit beta [K03043; EC 2.7.7.6]
* rpoC (FD428_20355): DNA-directed RNA polymerase subunit beta' [K03046; EC 2.7.7.6]
* rpoZ (FD428_00380): DNA-directed RNA polymerase subunit omega [K03060; EC 2.7.7.6]

This pathway is RNA polymerase - Citrobacter sp. TBCP-5362.
KEGG pathway ciq03020
Class: Genetic Information Processing > Transcription
